S96_minglc_871_04-11-2021 (andreas-wagner-uzh/community-assembly-2022), a genome-scale metabolic model of an organism or community that the file does not name: subsystems with one or two reactions
The model file names no subsystems; reactions are grouped by the subsystem or pathway that their identifiers have in BiGG, VMH, KEGG or MetaCyc, so a group may be only a fragment of its pathway.

- acac => CO2 + Acetone in the cytosol. Acetoacetate carboxy-lyase, no gene assigned.
Subsystem: Synthesis and degradation of ketone bodies

- NAD + thptdn <=> NADH + H+ + dhptdn in the cytosol. 5,6,7,8-tetrahydropteridine:NADH+ oxidoreductase, no gene assigned.
Subsystem: tetrahydropteridine recycling

- D-fructose-6-phosphate + Glyceraldehyde3-phosphate => D-Xylulose5-phosphate + D-Erythrose4-phosphate in the cytosol. D-Fructose 6-phosphate:D-glyceraldehyde-3-phosphate glycolaldehyde, no gene assigned.
- Glycerone-phosphate + D-Erythrose4-phosphate => s17bp in the cytosol. Sedoheptulose 1,7-bisphosphate D-glyceraldehyde-3-phosphate-lyase, no gene assigned.
Subsystem: Carbon fixation in photosynthetic organisms

- NADPH + H+ + 2 Farnesyldiphosphate <=> NADP + 2 PPi + Supraene in the cytosol. Squalene synthase, no gene assigned.
Subsystem: superpathway of ergosterol biosynthesis I

- NADH + NH3 + H+ + 3mop => H2O + NAD + L-Isoleucine in the cytosol. L-Isoleucine:NAD+ oxidoreductase(deaminating), no gene assigned.
Subsystem: Valine, leucine and isoleucine biosynthesis

- H2O + D-Arginine => urea + D-Ornithine in the cytosol. D-Arginine amidinohydrolase, no gene assigned.
Subsystem: D-Arginine and D-ornithine metabolism

- Acetyl-CoA + L-Aspartate => CoA + N-Acetyl-L-aspartate in the cytosol. Acetyl-CoA:L-aspartate N-acetyltransferase, no gene assigned.
- L-Aspartate => D-Aspartate in the cytosol. L-Aspartate racemase, no gene assigned.
Subsystem: Alanine, aspartate and glutamate metabolism

- NADPH + O2 + H+ + SALC => H2O + NADP + Gentisate in the cytosol. rxn07524, no gene assigned.
Subsystem: Naphthalene degradation

- NADH + 2-Oxoglutarate + L-Lysine + H+ => H2O + NAD + Saccharopine in the cytosol. N6-(L-1,3-Dicarboxypropyl)-L-lysine:NAD+ oxidoreductase, no gene assigned.
- H2O + NADP + 26dap-M <=> NADPH + NH3 + H+ + L-2-Amino-6-oxopimelate in the cytosol. meso-2,6-diaminoheptanedioate:NADP+ oxidoreductase (deaminating), no gene assigned.
Subsystem: Lysine biosynthesis

- Pyruvate <=> CO2 + Acetaldehyde in the cytosol. Pyruvate carboxy-lyase, no gene assigned.
Subsystem: pyruvate fermentation to ethanol II

- S-Adenosyl-L-methionine + UroporphyrinogenIII <=> S-Adenosyl-homocysteine + Precorrin 1 in the cytosol. S-adenosyl-L-methionine:uroporphyrinogen-III C-methyltransferase, no gene assigned.
- S-Adenosyl-L-methionine + Precorrin 1 <=> S-Adenosyl-homocysteine + dscl in the cytosol. S-adenosyl-L-methionine:precorrin-1 C-methyltransferase, no gene assigned.
Subsystem: adenosylcobalamin biosynthesis II (aerobic)

- NADH + O2 + H+ + tdcoa <=> 2 H2O + NAD + (11Z)-Tetradecenoyl-CoA in the cytosol. n-tetradecanoyl-CoA, NADH:O2 oxidoreductase [11-(Z) desaturating], no gene assigned.
Subsystem: Spodoptera littoralis pheromone biosynthesis

- H2O + Retinol palmitate => hdca + Retinol in the cytosol. Retinyl-palmitate palmitohydrolase, no gene assigned.
Subsystem: Retinol metabolism

- L-Alanine + (2S)-2-methyl-3-oxopropanoate <=> Pyruvate + L-3-Amino-isobutyrate in the cytosol. L-Alanine:3-oxopropanoate aminotransferase, no gene assigned.
- H2O + O2 + L-Isoleucine <=> NH3 + H2O2 + 3mop in the cytosol. L-Isoleucine:oxygen oxidoreductase (deaminating), no gene assigned.
Subsystem: Valine, leucine and isoleucine degradation

- fum + fadh2 => FAD + Succinate in the cytosol. Succinate:(acceptor) oxidoreductase, no gene assigned.
Subsystem: Carbon fixation pathways in prokaryotes

- NADPH + H+ + (2E)-Decenoyl-CoA => NADP + Decanoyl-CoA in the cytosol. trans-Dec-2-enoyl-CoA reductase, no gene assigned.
- NADPH + H+ + hx2coa => NADP + hxcoa in the cytosol. trans-Hex-2-enoyl-CoA reductase, no gene assigned.
Subsystem: Fatty acid elongation

- CoA + Succinate + ITP <=> Phosphate + Succinyl-CoA + IDP in the cytosol. Succinate:CoA ligase (GDP-forming), no gene assigned.
- Oxalosuccinate <=> CO2 + 2-Oxoglutarate in the cytosol. Oxalosuccinate:NADP+ oxidoreductase (decarboxylating), no gene assigned.
Subsystem: Citrate cycle (TCA cycle)

- O2 + pydxn <=> H2O2 + pydx in the cytosol. Pyridoxine:oxygen oxidoreductase (deaminating), no gene assigned.
- Pyruvate + pydam <=> L-Alanine + pydx in the cytosol. Pyridoxamine:pyruvate aminotransferase, no gene assigned.
Subsystem: Vitamin B6 metabolism

- H2O + H+ + Choline sulfate <=> Sulfate + chol in the cytosol. Choline sulfate sulfohydrolase, no gene assigned.
Subsystem: choline-O-sulfate degradation

- ATP + CoA + ppa <=> PPi + AMP + Propionyl-CoA in the cytosol. Propanoate:CoA ligase (AMP-forming), no gene assigned.
Subsystem: beta-alanine biosynthesis II

- H2O + O2 + S-Sulfanylglutathione <=> GSH + Sulfite in the cytosol. S-sulfanylglutathione:oxygen oxidoreductase, no gene assigned.
Subsystem: sulfide oxidation III (persulfide dioxygenase)

- NADP + fru <=> NADPH + H+ + 5-Dehydro-D-fructose in the cytosol. D-Fructose:NADP+ 5-oxidoreductase, no gene assigned.
Subsystem: Fluorobenzoate degradation

- NADH + O2 + H+ + Ethylene => H2O + NAD + Ethylene oxide in the cytosol. rxn03744, no gene assigned.
- H2O + 2 Formaldehyde <=> for + meoh in the cytosol. Formaldehyde:formaldehyde oxidoreductase, no gene assigned.
Subsystem: Chloroalkane and chloroalkene degradation

- NAD + 5beta-Cholestane-3alpha,7alpha,12alpha,26-tetrol <=> NADH + H+ + 3alpha,7alpha,12alpha-Trihydroxy-5beta-cholestan-26-al in the cytosol. 5beta-Cholestane-3alpha,7alpha,12alpha,26-tetraol:NAD+, no gene assigned.
Subsystem: bile acid biosynthesis, neutral pathway

- H2O + gam6p => NH3 + D-fructose-6-phosphate in the cytosol. D-Glucosamine-6-phosphate ketol-isomerase(deaminating), no gene assigned.
- UDP-4-oxo-6-deoxy-D-glucose => UDP-4-keto-rhamnose in the cytosol. UDP-4-dehydro-6-deoxy-glucose 3,5-epimerase, no gene assigned.
Subsystem: Amino sugar and nucleotide sugar metabolism

- D-Arabinonate <=> H2O + 2-Dehydro-3-deoxy-L-pentonate in the cytosol. D-Arabinonate hydro-lyase, no gene assigned.
Subsystem: superpathway of pentose and pentitol degradation

- NADH + H+ + Provitamin D3 => NAD + Cholesterol in the cytosol. Cholesterol:NAD+ delta7-oxidoreductase, no gene assigned.
Subsystem: Steroid biosynthesis

- H2O + Chlorogenate <=> quin + Caffeate in the cytosol. Chlorogenate hydroloase, no gene assigned.
Subsystem: chlorogenic acid degradation

- 3hodcoa => H2O + od2coa in the cytosol. enoyl-coa hydratase (c18:0), no gene assigned.
- NADPH + H+ + od2coa => NADP + stcoa in the cytosol. rxn07575, no gene assigned.
Subsystem: Biosynthesis of unsaturated fatty acids

- NADP + sbt6p <=> NADPH + H+ + D-glucose-6-phosphate in the cytosol. D-Sorbitol 6-phosphate:NADP+ 1-oxidoreductase, no gene assigned.
Subsystem: D-sorbitol biosynthesis I

- 3-Chloro-cis,cis-muconate <=> Cl- + 4-Carboxymethylenebut-2-en-4-olide in the cytosol. rxn06910, no gene assigned.
Subsystem: 4-chlorocatechol degradation

- D-glucose-6-phosphate => Inositol 3-phosphate in the cytosol. 1D-myo-inositol-3-phosphate lyase (isomerizing), no gene assigned.
Subsystem: Streptomycin biosynthesis

- NADP + glyc <=> NADPH + H+ + dha in the cytosol. Glycerol:NADP+ 2-oxidoreductase, no gene assigned.
Subsystem: Glycerolipid metabolism

- sbzcoa <=> H2O + 14dhncoa in the cytosol. rxn05024, no gene assigned.
- O2 + p-hydroxyphenylpyruvate => CO2 + Homogentisate in the cytosol. 4-Hydroxyphenylpyruvate:oxygen oxidoreductase, no gene assigned.
Subsystem: Ubiquinone and other terpenoid-quinone biosynthesis

- 2-Dehydro-3-deoxy-L-pentonate <=> Pyruvate + gcald in the cytosol. 2-Dehydro-3-deoxy-L-pentanoate glycolaldehyde, no gene assigned.
- L-xylo-Hexulonolactone => L-Ascorbate in the cytosol. rxn00449, no gene assigned.
Subsystem: Ascorbate and aldarate metabolism

- 2 H2O + ATP + CO2 + Acetone <=> 2 Phosphate + AMP + acac in the cytosol. acetone:carbon-dioxide ligase (AMP-forming), no gene assigned.
Subsystem: acetone degradation II (to acetoacetate)

- NADPH + O2 + H+ + Liquiritigenin => H2O + NADP + 2,7,4'-Trihydroxyisoflavanone in the cytosol. liquiritigenin,NADPH:oxygen oxidoreductase (isoflavanone-forming), no gene assigned.
Subsystem: Isoflavonoid biosynthesis

- O2 + Arachidonate <=> H2O + LTA4 in the cytosol. Arachidonate 5-lipoxygenase, no gene assigned.
Subsystem: lipoxin biosynthesis

- NADH + O2 + H+ + 2-Hydroxyphenylacetate => H2O + NAD + Homogentisate in the cytosol. rxn03750, no gene assigned.
- 2 H2O + Benzyl cyanide => NH3 + pac in the cytosol. phenylacetonitrile aminohydrolase, no gene assigned.
Subsystem: Styrene degradation

- H2O + NAD + galur <=> NADH + H+ + galct-D in the cytosol. uronate:NAD+ 1-oxidoreductase, no gene assigned.
Subsystem: D-galacturonate degradation II

- O2 + Arachidonate => 5(S)-HPETE in the cytosol. Arachidonate:oxygen 5-oxidoreductase, no gene assigned.
Subsystem: Arachidonic acid metabolism

- ATP + L-Lysine + ala-B <=> PPi + AMP + beta-Alanyl-L-lysine in the cytosol. L-Lysine:beta-alanine ligase (AMP-forming), no gene assigned.
- 2-Oxoglutarate + ala-B <=> L-Glutamate + 3-Oxopropanoate in the cytosol. 3-Aminopropanoate:2-oxoglutarate aminotransferase, no gene assigned.
Subsystem: beta-Alanine metabolism

- NADP + CoA + Pyruvate <=> NADPH + CO2 + Acetyl-CoA + H+ in the cytosol. pyruvate:NADP+ 2-oxidoreductase (CoA-acetylating), no gene assigned.
Subsystem: acetyl-CoA biosynthesis II (NADP-dependent pyruvate dehydrogenase)

- S-Adenosyl-L-methionine + Juvenile hormone III acid => S-Adenosyl-homocysteine + Juvenile hormone III in the cytosol. rxn11537, no gene assigned.
Subsystem: Insect hormone biosynthesis

- Phosphate + tre <=> Glucose-1-phosphate + ALPHA-D-GLUCOSE in the cytosol. alpha,alpha-trehalose:phosphate alpha-D-glucosyltransferase, no gene assigned.
Subsystem: trehalose degradation V

- H2O + 2-Hydroxy-6-oxo-hept-2,4-dienoate => Acetate + op4en in the cytosol. 2-hydroxymuconic semi-aldehyde (m-xylene), no gene assigned.
Subsystem: Xylene degradation

- Tropine + PLCT <=> H2O + Littorine in the cytosol. rxn12079, no gene assigned.
- H2O + NAD + L-Lysine <=> NADH + NH3 + H+ + Allysine in the cytosol. L-Lysine:NAD+ 6-oxidoreductase (deaminating), no gene assigned.
Subsystem: Tropane, piperidine and pyridine alkaloid biosynthesis

- H2O + NAD + p-Hydroxybenzaldehyde <=> NADH + H+ + 4hbz in the cytosol. 4-hydroxybenzaldehyde:NAD+ oxidoreductase, no gene assigned.
Subsystem: Toluene degradation

- 2-Oxoglutarate <=> CO2 + 4-Oxobutanoate in the cytosol. 2-Oxoglutarate carboxy-lyase, no gene assigned.
Subsystem: TCA cycle IV (2-oxoglutarate decarboxylase)

- NAD + mnl <=> NADH + H+ + man in the cytosol. mannitol:NAD+ 1-oxidoreductase, no gene assigned.
Subsystem: mannitol degradation II

- 2 GSH + H+ + tsul <=> Sulfite + gthox + H2S in the cytosol. Thiosulfate:thiol sulfurtransferase, no gene assigned.
Subsystem: Glutathione metabolism

- H+ + DDE => cl + DDMU in the cytosol. rxn03580, no gene assigned.
Subsystem: DDT degradation

- L-Ascorbate + Antheraxanthin => H2O + Dehydroascorbate + Zeaxanthin in the cytosol. antheraxanthin:ascorbate oxidoreductase, no gene assigned.
Subsystem: Carotenoid biosynthesis

- MTTL + O-Acetyl-L-homoserine <=> Acetate + L-Methionine in the cytosol. O-Acetyl-L-homoserine acetate-lyase (adding methanethiol), no gene assigned.
Subsystem: S-methyl-5-thio-alpha-D-ribose 1-phosphate degradation II

- NADH + O2 + H+ + 4abz => H2O + NAD + CO2 + p-Aminophenol in the cytosol. 4-aminobenzoate,NADH:oxygen oxidoreductase (1-hydroxylating,, no gene assigned.
Subsystem: Aminobenzoate degradation

- H2CO3 <=> H2O + CO2 in the cytosol. Carbonic acid hydro-lyase, no gene assigned.
Subsystem: Nitrogen metabolism

- 2 NADP + Tetrahydrobiopterin <=> 2 NADPH + 2 H+ + 6-Pyruvoyltetrahydropterin in the cytosol. rxn11742, no gene assigned.
Subsystem: erythro-tetrahydrobiopterin biosynthesis I

- Methylmalonyl-CoA <=> CO2 + Propionyl-CoA in the cytosol. Methylmalonyl-CoA carboxy-lyase, no gene assigned.
Subsystem: conversion of succinate to propanoate

- 2-(R)-Hydroxypropyl-CoM <=> CoM + (R)-1,2-Epoxypropane in the cytosol. (R)-2-hydroxypropyl-CoM:2-mercaptoethanesulfonate lyase, no gene assigned.
Subsystem: propene degradation